# Folate biosynthesis - Acidithiobacillus caldus SM-1
KEGG pathway acu00790
Organism: Acidithiobacillus caldus SM-1 (Prokaryotes > Bacteria > other Pseudomonadota > Acidithiobacillus)
Genes are placed on KEGG's reference pathway by orthology. The organism may not use every step.
Class: Metabolism > Metabolism of cofactors and vitamins

Molybdenum cofactor biosynthesis, GTP => molybdenum cofactor (module M00880, complete in this genome):
1) GTP => (8S)-3',8-Cyclo-7,8-dihydroguanosine 5'-triphosphate. GTP + S-Adenosyl-L-methionine + Reduced acceptor <=> (8S)-3',8-Cyclo-7,8-dihydroguanosine 5'-triphosphate + 5'-Deoxyadenosine + L-Methionine + Acceptor (R09394, EC 4.1.99.22). Catalysed by GTP 3',8-cyclase: Atc_1614, Atc_2356.
2) (8S)-3',8-Cyclo-7,8-dihydroguanosine 5'-triphosphate => Precursor Z. (8S)-3',8-Cyclo-7,8-dihydroguanosine 5'-triphosphate + H2O <=> Precursor Z + Diphosphate (R11372, EC 4.6.1.17). Catalysed by cyclic pyranopterin monophosphate synthase: Atc_2361.
3) Precursor Z => Molybdopterin. Precursor Z + 2 Thiocarboxy-[sulfur-carrier protein] <=> Molybdopterin + 2 Sulfur-carrier protein (R09395, EC 2.8.1.12). Catalysed by molybdopterin synthase catalytic subunit: Atc_0908.
4) Molybdopterin => Adenylated molybdopterin. ATP + Molybdopterin <=> Diphosphate + Adenylated molybdopterin (R09726, EC 2.7.7.75). Catalysed by molybdopterin adenylyltransferase: Atc_0019.
5) Adenylated molybdopterin => Molybdoenzyme molybdenum cofactor. Adenylated molybdopterin + Molybdate <=> Molybdoenzyme molybdenum cofactor + AMP + H2O (R09735, EC 2.10.1.1). Catalysed by molybdopterin molybdotransferase: Atc_2181.

Tetrahydrofolate biosynthesis, GTP => THF (module M00126, partly present):
1) GTP => Formamidopyrimidine nucleoside triphosphate. GTP + H2O <=> Formamidopyrimidine nucleoside triphosphate (R00428, EC 3.5.4.16). Catalysed by GTP cyclohydrolase IB: Atc_2155.
2) Formamidopyrimidine nucleoside triphosphate => 2,5-Diaminopyrimidine nucleoside triphosphate. Formamidopyrimidine nucleoside triphosphate + H2O <=> 2,5-Diaminopyrimidine nucleoside triphosphate + Formate (R05046, EC 3.5.4.16). Catalysed by GTP cyclohydrolase IB: Atc_2155.
3) 2,5-Diaminopyrimidine nucleoside triphosphate <=> 2,5-Diamino-6-(5'-triphosphoryl-3',4'-trihydroxy-2'-oxopentyl)-amino-4-oxopyrimidine (R05048, EC 3.5.4.16). Catalysed by GTP cyclohydrolase IB: Atc_2155.
4) 2,5-Diamino-6-(5'-triphosphoryl-3',4'-trihydroxy-2'-oxopentyl)-amino-4-oxopyrimidine => 7,8-Dihydroneopterin 3'-triphosphate. 7,8-Dihydroneopterin 3'-triphosphate + H2O <=> 2,5-Diamino-6-(5'-triphosphoryl-3',4'-trihydroxy-2'-oxopentyl)-amino-4-oxopyrimidine (R04639, EC 3.5.4.16). Catalysed by GTP cyclohydrolase IB: Atc_2155.
5) 7,8-Dihydroneopterin 3'-triphosphate => Dihydroneopterin phosphate. 7,8-Dihydroneopterin 3'-triphosphate + H2O <=> Dihydroneopterin phosphate + Diphosphate (R04638, EC 3.6.1.67). Catalysed by dihydroneopterin triphosphate diphosphatase: Atc_2791.
6) Dihydroneopterin phosphate => 7,8-Dihydroneopterin. Reaction R04621. No gene is listed for this step.
7) 7,8-Dihydroneopterin => 6-(Hydroxymethyl)-7,8-dihydropterin. 7,8-Dihydroneopterin <=> Glycolaldehyde + 6-(Hydroxymethyl)-7,8-dihydropterin (R03504, EC 4.1.2.25). Catalysed by 7,8-dihydroneopterin aldolase/epimerase/oxygenase: Atc_2776.
8) 6-(Hydroxymethyl)-7,8-dihydropterin => 6-Hydroxymethyl-7,8-dihydropterin diphosphate. ATP + 6-(Hydroxymethyl)-7,8-dihydropterin <=> AMP + 6-Hydroxymethyl-7,8-dihydropterin diphosphate (R03503, EC 2.7.6.3). Catalysed by 2-amino-4-hydroxy-6-hydroxymethyldihydropteridine diphosphokinase: Atc_1511, Atc_2775.
9) From the product of step 7: 6-(Hydroxymethyl)-7,8-dihydropterin => Dihydropteroate. 6-(Hydroxymethyl)-7,8-dihydropterin + 4-Aminobenzoate <=> Dihydropteroate + H2O (R03066, EC 2.5.1.15). Catalysed by dihydropteroate synthase: Atc_2533.
10) From the product of step 8: 6-Hydroxymethyl-7,8-dihydropterin diphosphate => Dihydropteroate. 6-Hydroxymethyl-7,8-dihydropterin diphosphate + 4-Aminobenzoate <=> Diphosphate + Dihydropteroate (R03067, EC 2.5.1.15). Catalysed by dihydropteroate synthase: Atc_2533.
11) Dihydropteroate => Dihydrofolate. ATP + Dihydropteroate + L-Glutamate <=> ADP + Orthophosphate + Dihydrofolate (R02237, EC 6.3.2.12, 6.3.2.17). Catalysed by dihydrofolate synthase / folylpolyglutamate synthase: Atc_2169.
12) Dihydrofolate <=> Tetrahydrofolate. Reaction R00936 or R00939. No gene is listed for this step.

PreQ1 biosynthesis, GTP => 7-Aminomethyl-7-deazaguanine (module M00988, partly present):
1) GTP => Formamidopyrimidine nucleoside triphosphate. Reaction R00428 (Atc_2155), as in step 1 of module M00126.
2) Formamidopyrimidine nucleoside triphosphate => 2,5-Diaminopyrimidine nucleoside triphosphate. Reaction R05046 (Atc_2155), as in step 2 of module M00126.
3) 2,5-Diaminopyrimidine nucleoside triphosphate => 2,5-Diamino-6-(5'-triphosphoryl-3',4'-trihydroxy-2'-oxopentyl)-amino-4-oxopyrimidine. Reaction R05048 (Atc_2155), as in step 3 of module M00126.
4) 2,5-Diamino-6-(5'-triphosphoryl-3',4'-trihydroxy-2'-oxopentyl)-amino-4-oxopyrimidine => 7,8-Dihydroneopterin 3'-triphosphate. Reaction R04639 (Atc_2155), as in step 4 of module M00126.
5) 7,8-Dihydroneopterin 3'-triphosphate => 6-Carboxy-5,6,7,8-tetrahydropterin. Reaction R09959. No gene is listed for this step.
6) 6-Carboxy-5,6,7,8-tetrahydropterin => 7-Carboxy-7-carbaguanine. 6-Carboxy-5,6,7,8-tetrahydropterin <=> 7-Carboxy-7-carbaguanine + Ammonia (R10002, EC 4.3.99.3). Catalysed by 7-carboxy-7-deazaguanine synthase: Atc_2804.
7) 7-Carboxy-7-carbaguanine => 7-Cyano-7-carbaguanine. 2 ATP + Ammonia + 7-Carboxy-7-carbaguanine <=> 2 AMP + 2 Diphosphate + 7-Cyano-7-carbaguanine (R09978, EC 6.3.4.20). Catalysed by 7-cyano-7-deazaguanine synthase: Atc_1712, Atc_2803.
8) 7-Cyano-7-carbaguanine => 7-Aminomethyl-7-carbaguanine. 7-Aminomethyl-7-carbaguanine + 2 NADP+ <=> 7-Cyano-7-carbaguanine + 2 NADPH + 2 H+ (R07605, EC 1.7.1.13). Catalysed by 7-cyano-7-deazaguanine reductase: Atc_1700.

Further reactions:
GTP => 2,5-Diamino-6-(5-phospho-D-ribosylamino)pyrimidin-4(3H)-one. GTP + 4 H2O <=> Formate + 2,5-Diamino-6-(5-phospho-D-ribosylamino)pyrimidin-4(3H)-one + 2 Orthophosphate (R00425, EC 3.5.4.25). Catalysed by 3,4-dihydroxy 2-butanone 4-phosphate synthase / GTP cyclohydrolase II: Atc_0583.
7,8-Dihydroneopterin => 7,8-Dihydroxanthopterin. 7,8-Dihydroneopterin + Oxygen <=> 7,8-Dihydroxanthopterin + Formate + Glycolaldehyde (R11037, EC 1.13.11.81). Catalysed by 7,8-dihydroneopterin aldolase/epimerase/oxygenase: Atc_2776.
7,8-Dihydroneopterin <=> 7,8-Dihydromonapterin (R11073, EC 5.1.99.8). Catalysed by 7,8-dihydroneopterin aldolase/epimerase/oxygenase: Atc_2776.
Tetrahydrofolate <=> THF-L-glutamate. ATP + Tetrahydrofolate + L-Glutamate <=> ADP + Orthophosphate + THF-L-glutamate (R00942, EC 6.3.2.17). Catalysed by dihydrofolate synthase / folylpolyglutamate synthase: Atc_2169.
4a-Hydroxytetrahydrobiopterin => Dihydrobiopterin. 4a-Hydroxytetrahydrobiopterin <=> Dihydrobiopterin + H2O (R04734, EC 4.2.1.96). Catalysed by 4a-hydroxytetrahydrobiopterin dehydratase: Atc_2397.
7,8-Dihydrobiopterin => Tetrahydrobiopterin. Tetrahydrobiopterin + NADP+ <=> 7,8-Dihydrobiopterin + NADPH + H+ (R11765, EC 1.5.1.33). Catalysed by pteridine reductase: Atc_2772.
Molybdoenzyme molybdenum cofactor => Guanylyl molybdenum cofactor. Molybdoenzyme molybdenum cofactor + GTP <=> Guanylyl molybdenum cofactor + Diphosphate (R11581, EC 2.7.7.77). Catalysed by molybdenum cofactor guanylyltransferase: Atc_2179.
Chorismate => 4-Amino-4-deoxychorismate. Chorismate + L-Glutamine <=> 4-Amino-4-deoxychorismate + L-Glutamate (R01716, EC 2.6.1.85). Catalysed by para-aminobenzoate synthetase component I: Atc_2252.
4-Amino-4-deoxychorismate => 4-Aminobenzoate. 4-Amino-4-deoxychorismate <=> 4-Aminobenzoate + Pyruvate (R05553, EC 4.1.3.38). Catalysed by 4-amino-4-deoxychorismate lyase: Atc_1019.
Biopterin => Tetrahydrobiopterin. Tetrahydrobiopterin + 2 NADP+ <=> Biopterin + 2 NADPH + 2 H+ (R01812, EC 1.5.1.33). Catalysed by pteridine reductase: Atc_2772.
Biopterin => 7,8-Dihydrobiopterin. 7,8-Dihydrobiopterin + NADP+ <=> Biopterin + NADPH + H+ (R12644, EC 1.5.1.33). Catalysed by pteridine reductase: Atc_2772.
THF-polyglutamate <=> THF-polyglutamate. ATP + THF-polyglutamate(n) + L-Glutamate <=> ADP + Orthophosphate + THF-polyglutamate(n+1) (R04241, EC 6.3.2.17). Catalysed by dihydrofolate synthase / folylpolyglutamate synthase: Atc_2169.

Modules complete in this genome:
Molybdenum cofactor biosynthesis, GTP => molybdenum cofactor (M00880)
